Pathway: Biosynthesis of secondary metabolites - Synechococcus sp. CBW1002 (part 1 of 2)
KEGG pathway synz01110
Organism: Synechococcus sp. CBW1002 (Prokaryotes > Bacteria > Cyanobacteriota > Synechococcus)
Projected from a reference pathway through KEGG orthologs, so not all of it need apply to this organism.
Only part of this genome's gene assignments is listed here.
Class: Pathway map

Valine/isoleucine biosynthesis, pyruvate => valine / 2-oxobutanoate => isoleucine (module M00019, complete in this genome)
1. Pyruvate <=> (S)-2-Acetolactate. (S)-2-Acetolactate + CO2 <=> 2 Pyruvate (R00226, EC 2.2.1.6). Catalysed by acetolactate synthase I/II/III large subunit: ilvB (H8F24_00250), alsS (H8F24_13145); acetolactate synthase I/III small subunit: ilvN (H8F24_13330).
2. (S)-2-Acetolactate <=> 3-Hydroxy-3-methyl-2-oxobutanoic acid (R05071, EC 1.1.1.86). Catalysed by ketol-acid reductoisomerase: ilvC (H8F24_09970).
3. 3-Hydroxy-3-methyl-2-oxobutanoic acid <=> (R)-2,3-Dihydroxy-3-methylbutanoate. (R)-2,3-Dihydroxy-3-methylbutanoate + NADP+ <=> 3-Hydroxy-3-methyl-2-oxobutanoic acid + NADPH + H+ (R04440, EC 1.1.1.86). Catalysed by ketol-acid reductoisomerase: ilvC.
- Alternative to steps 2-3: (S)-2-Acetolactate => (R)-2,3-Dihydroxy-3-methylbutanoate. (R)-2,3-Dihydroxy-3-methylbutanoate + NADP+ <=> (S)-2-Acetolactate + NADPH + H+ (R04439, EC 1.1.1.86). Catalysed by ketol-acid reductoisomerase: ilvC.
4. (R)-2,3-Dihydroxy-3-methylbutanoate <=> 3-Methyl-2-oxobutanoic acid. (R)-2,3-Dihydroxy-3-methylbutanoate <=> 3-Methyl-2-oxobutanoic acid + H2O (R04441, EC 4.2.1.9). Catalysed by dihydroxy-acid dehydratase: ilvD (H8F24_15750).
5. 3-Methyl-2-oxobutanoic acid <=> L-Valine. Reaction R01214.
6. New starting compound: 2-Oxobutanoate <=> (S)-2-Aceto-2-hydroxybutanoate. Pyruvate + 2-Oxobutanoate <=> (S)-2-Aceto-2-hydroxybutanoate + CO2 (R08648, EC 2.2.1.6). Catalysed by acetolactate synthase I/II/III large subunit: ilvB, alsS; acetolactate synthase I/III small subunit: ilvN.
7. (S)-2-Aceto-2-hydroxybutanoate <=> (R)-3-Hydroxy-3-methyl-2-oxopentanoate (R05069, EC 1.1.1.86). Catalysed by ketol-acid reductoisomerase: ilvC.
8. (R)-3-Hydroxy-3-methyl-2-oxopentanoate <=> (R)-2,3-Dihydroxy-3-methylpentanoate. (R)-2,3-Dihydroxy-3-methylpentanoate + NADP+ <=> (R)-3-Hydroxy-3-methyl-2-oxopentanoate + NADPH + H+ (R05068, EC 1.1.1.86). Catalysed by ketol-acid reductoisomerase: ilvC.
9. (R)-2,3-Dihydroxy-3-methylpentanoate <=> (S)-3-Methyl-2-oxopentanoic acid. (R)-2,3-Dihydroxy-3-methylpentanoate <=> (S)-3-Methyl-2-oxopentanoic acid + H2O (R05070, EC 4.2.1.9). Catalysed by dihydroxy-acid dehydratase: ilvD.
10. (S)-3-Methyl-2-oxopentanoic acid <=> L-Isoleucine. Reaction R02199.

Lysine biosynthesis, DAP aminotransferase pathway, aspartate => lysine (module M00527, complete in this genome)
1. L-Aspartate <=> 4-Phospho-L-aspartate. ATP + L-Aspartate <=> ADP + 4-Phospho-L-aspartate (R00480, EC 2.7.2.4). Catalysed by aspartate kinase: H8F24_06580.
2. 4-Phospho-L-aspartate <=> L-Aspartate 4-semialdehyde. Reaction R02291.
3. L-Aspartate 4-semialdehyde <=> (2S,4S)-4-Hydroxy-2,3,4,5-tetrahydrodipicolinate. L-Aspartate 4-semialdehyde + Pyruvate <=> (2S,4S)-4-Hydroxy-2,3,4,5-tetrahydrodipicolinate + H2O (R10147, EC 4.3.3.7). Catalysed by 4-hydroxy-tetrahydrodipicolinate synthase: dapA (H8F24_06620).
4. (2S,4S)-4-Hydroxy-2,3,4,5-tetrahydrodipicolinate <=> 2,3,4,5-Tetrahydrodipicolinate. Reaction R04198 or R04199.
5. 2,3,4,5-Tetrahydrodipicolinate <=> LL-2,6-Diaminoheptanedioate. Reaction R07613.
6. LL-2,6-Diaminoheptanedioate <=> meso-2,6-Diaminoheptanedioate (R02735, EC 5.1.1.7). Catalysed by diaminopimelate epimerase: H8F24_16345.
7. meso-2,6-Diaminoheptanedioate <=> L-Lysine. meso-2,6-Diaminoheptanedioate <=> L-Lysine + CO2 (R00451, EC 4.1.1.20). Catalysed by diaminopimelate decarboxylase: lysA (H8F24_12830).

dTDP-L-Rha biosynthesis, Glc-1P => dTDP-L-Rha (module M00793, complete in this genome)
1. D-Glucose 1-phosphate <=> dTDP-glucose. dTTP + D-Glucose 1-phosphate <=> Diphosphate + dTDP-glucose (R02328, EC 2.7.7.24). Catalysed by glucose-1-phosphate thymidylyltransferase: rfbA (H8F24_01095).
2. dTDP-glucose <=> dTDP-4-oxo-6-deoxy-D-glucose. dTDP-glucose <=> dTDP-4-oxo-6-deoxy-D-glucose + H2O (R06513, EC 4.2.1.46). Catalysed by dTDP-glucose 4,6-dehydratase: rfbB (H8F24_01085).
3. dTDP-4-oxo-6-deoxy-D-glucose <=> dTDP-4-dehydro-beta-L-rhamnose (R06514, EC 5.1.3.13). Catalysed by dTDP-4-dehydrorhamnose 3,5-epimerase: rfbC (H8F24_01080).
4. dTDP-4-dehydro-beta-L-rhamnose <=> dTDP-L-rhamnose. dTDP-L-rhamnose + NADP+ <=> dTDP-4-dehydro-beta-L-rhamnose + NADPH + H+ (R02777, EC 1.1.1.133). Catalysed by dTDP-4-dehydrorhamnose reductase: rfbD (H8F24_01090).

Leucine biosynthesis, 2-oxoisovalerate => 2-oxoisocaproate (module M00432, complete in this genome)
1. 3-Methyl-2-oxobutanoic acid + Acetyl-CoA <=> alpha-Isopropylmalate. Reaction R01213.
2. alpha-Isopropylmalate <=> (2R,3S)-3-Isopropylmalate. alpha-Isopropylmalate <=> 2-Isopropylmaleate + H2O (R03968, EC 4.2.1.33). Catalysed by 3-isopropylmalate/(R)-2-methylmalate dehydratase large subunit: leuC (H8F24_07670). Then: (2R,3S)-3-Isopropylmalate <=> 2-Isopropylmaleate + H2O (R04001, EC 4.2.1.33). Catalysed by 3-isopropylmalate/(R)-2-methylmalate dehydratase large subunit: leuC.
3. (2R,3S)-3-Isopropylmalate => 4-Methyl-2-oxopentanoate. (2R,3S)-3-Isopropylmalate + NAD+ <=> (2S)-2-Isopropyl-3-oxosuccinate + NADH + H+ (R04426, EC 1.1.1.85). Catalysed by 3-isopropylmalate dehydrogenase: leuB (H8F24_17165). Then: 4-Methyl-2-oxopentanoate + CO2 <=> (2S)-2-Isopropyl-3-oxosuccinate (R01652). Non-enzymatic.

Zeaxanthin biosynthesis, lycopene => beta-carotene => zeaxanthin (module M01045, complete in this genome)
1. Lycopene <=> gamma-Carotene. Reaction R05341.
2. gamma-Carotene <=> beta-Carotene. Reaction R03824.
3. beta-Carotene <=> beta-Cryptoxanthin. beta-Carotene + 2 Reduced ferredoxin + H+ + Oxygen <=> beta-Cryptoxanthin + 2 Oxidized ferredoxin + H2O (R07558, EC 1.14.13.-). Catalysed by beta-carotene hydroxylase: H8F24_07840.
4. beta-Cryptoxanthin <=> Zeaxanthin. beta-Cryptoxanthin + 2 Reduced ferredoxin + H+ + Oxygen <=> Zeaxanthin + 2 Oxidized ferredoxin + H2O (R07559, EC 1.14.13.-). Catalysed by beta-carotene hydroxylase: H8F24_07840.

Histidine biosynthesis, PRPP => histidine (module M00026, partly present)
1. 5-Phospho-alpha-D-ribose 1-diphosphate <=> 1-(5-Phospho-D-ribosyl)-ATP. Reaction R01071.
2. 1-(5-Phospho-D-ribosyl)-ATP <=> Phosphoribosyl-AMP. 1-(5-Phospho-D-ribosyl)-ATP + H2O <=> Phosphoribosyl-AMP + Diphosphate (R04035, EC 3.6.1.31). Catalysed by phosphoribosyl-AMP cyclohydrolase / phosphoribosyl-ATP pyrophosphohydrolase: H8F24_17955.
3. Phosphoribosyl-AMP <=> 5-(5-Phospho-D-ribosylaminoformimino)-1-(5-phosphoribosyl)-imidazole-4-carboxamide. Phosphoribosyl-AMP + H2O <=> 5-(5-Phospho-D-ribosylaminoformimino)-1-(5-phosphoribosyl)-imidazole-4-carboxamide (R04037, EC 3.5.4.19). Catalysed by phosphoribosyl-AMP cyclohydrolase / phosphoribosyl-ATP pyrophosphohydrolase: H8F24_17955.
4. 5-(5-Phospho-D-ribosylaminoformimino)-1-(5-phosphoribosyl)-imidazole-4-carboxamide <=> N-(5'-Phospho-D-1'-ribulosylformimino)-5-amino-1-(5''-phospho-D-ribosyl)-4-imidazolecarboxamide (R04640, EC 5.3.1.16). Catalysed by phosphoribosylformimino-5-aminoimidazole carboxamide ribotide isomerase: hisA (H8F24_17240).
5. N-(5'-Phospho-D-1'-ribulosylformimino)-5-amino-1-(5''-phospho-D-ribosyl)-4-imidazolecarboxamide <=> D-erythro-1-(Imidazol-4-yl)glycerol 3-phosphate. N-(5'-Phospho-D-1'-ribulosylformimino)-5-amino-1-(5''-phospho-D-ribosyl)-4-imidazolecarboxamide + L-Glutamine <=> D-erythro-1-(Imidazol-4-yl)glycerol 3-phosphate + 1-(5'-Phosphoribosyl)-5-amino-4-imidazolecarboxamide + L-Glutamate (R04558, EC 4.3.2.10). Catalysed by imidazole glycerol-phosphate synthase subunit HisF: hisF (H8F24_11890); imidazole glycerol-phosphate synthase subunit HisH: hisH (H8F24_11170).
6. D-erythro-1-(Imidazol-4-yl)glycerol 3-phosphate <=> 3-(Imidazol-4-yl)-2-oxopropyl phosphate. D-erythro-1-(Imidazol-4-yl)glycerol 3-phosphate <=> 3-(Imidazol-4-yl)-2-oxopropyl phosphate + H2O (R03457, EC 4.2.1.19). Catalysed by imidazoleglycerol-phosphate dehydratase: hisB (H8F24_04940).
7. 3-(Imidazol-4-yl)-2-oxopropyl phosphate <=> L-Histidinol phosphate. Reaction R03243.
8. L-Histidinol phosphate <=> L-Histidinol. Reaction R03013.
9. L-Histidinol <=> L-Histidinal. L-Histidinol + NAD+ <=> L-Histidinal + NADH + H+ (R03012, EC 1.1.1.23). Catalysed by histidinol dehydrogenase: hisD (H8F24_01225).
10. L-Histidinal <=> L-Histidine. L-Histidinal + H2O + NAD+ <=> L-Histidine + NADH + H+ (R01163, EC 1.1.1.23). Catalysed by histidinol dehydrogenase: hisD.

Heme biosynthesis, plants and bacteria, glutamate => heme (module M00121, partly present)
1. L-Glutamate <=> L-Glutamyl-tRNA(Glu). tRNA(Glu) + L-Glutamate + ATP <=> L-Glutamyl-tRNA(Glu) + Diphosphate + AMP (R05578, EC 6.1.1.17). Catalysed by glutamyl-tRNA synthetase: gluQRS (H8F24_11535), H8F24_18235.
2. L-Glutamyl-tRNA(Glu) <=> (S)-4-Amino-5-oxopentanoate. Reaction R04109.
3. (S)-4-Amino-5-oxopentanoate <=> 5-Aminolevulinate. 5-Aminolevulinate <=> (S)-4-Amino-5-oxopentanoate (R02272, EC 5.4.3.8). Catalysed by glutamate-1-semialdehyde 2,1-aminomutase: hemL (H8F24_18480).
4. 5-Aminolevulinate <=> Porphobilinogen. 2 5-Aminolevulinate <=> Porphobilinogen + 2 H2O (R00036, EC 4.2.1.24). Catalysed by porphobilinogen synthase: hemB (H8F24_01460).
5. Porphobilinogen <=> Hydroxymethylbilane. 4 Porphobilinogen + H2O <=> Hydroxymethylbilane + 4 Ammonia (R00084, EC 2.5.1.61). Catalysed by hydroxymethylbilane synthase: hemC (H8F24_00450).
6. Hydroxymethylbilane <=> Uroporphyrinogen III. Reaction R03165.
7. Uroporphyrinogen III <=> Coproporphyrinogen III. Uroporphyrinogen III <=> Coproporphyrinogen III + 4 CO2 (R03197, EC 4.1.1.37). Catalysed by uroporphyrinogen decarboxylase: H8F24_15300.
8. Coproporphyrinogen III <=> Protoporphyrinogen IX. Coproporphyrinogen III + Oxygen <=> Protoporphyrinogen IX + 2 CO2 + 2 H2O (R03220, EC 1.3.3.3). Catalysed by coproporphyrinogen III oxidase: hemF (H8F24_08515). Alternatively: Coproporphyrinogen III + 2 S-Adenosyl-L-methionine <=> Protoporphyrinogen IX + 2 CO2 + 2 L-Methionine + 2 5'-Deoxyadenosine (R06895, EC 1.3.98.3). Catalysed by oxygen-independent coproporphyrinogen III oxidase: hemN (H8F24_14350).
9. Protoporphyrinogen IX => Protoporphyrin. Protoporphyrinogen IX + 3 Acceptor <=> Protoporphyrin + 3 Reduced acceptor (R12605, EC 1.3.99.-). Catalysed by protoporphyrinogen IX oxidase: hemJ (H8F24_16255).
10. Protoporphyrin <=> Heme. Reaction R00310.

Photorespiration (module M00532, partly present)
1. D-Ribulose 1,5-bisphosphate <=> 2-Phosphoglycolate + 3-Phospho-D-glycerate. D-Ribulose 1,5-bisphosphate + Oxygen <=> 3-Phospho-D-glycerate + 2-Phosphoglycolate (R03140, EC 4.1.1.39). Catalysed by ribulose-bisphosphate carboxylase large chain: H8F24_00070.
2. 2-Phosphoglycolate <=> Glycolate. Reaction R01334.
3. Glycolate + Oxygen <=> Glyoxylate + Hydrogen peroxide (R00475, EC 1.1.3.15). Catalysed by glycolate dehydrogenase FAD-linked subunit: H8F24_18485; glycolate dehydrogenase FAD-binding subunit: H8F24_04645.
4. Hydrogen peroxide <=> Oxygen. Reaction R00009.
5. From the product of step 3: Glyoxylate + L-Glutamate <=> 2-Oxoglutarate + Glycine. Glycine + 2-Oxoglutarate <=> Glyoxylate + L-Glutamate (R00372, EC 2.6.1.44). Catalysed by alanine-glyoxylate transaminase / serine-glyoxylate transaminase / serine-pyruvate transaminase: H8F24_15545.
- Alternative to step 5: Glyoxylate => Glycine. L-Alanine + Glyoxylate <=> Pyruvate + Glycine (R00369, EC 2.6.1.44). Catalysed by alanine-glyoxylate transaminase / serine-glyoxylate transaminase / serine-pyruvate transaminase: H8F24_15545.
6. Glycine <=> L-Serine. Reaction R00945.
7. L-Serine + Glyoxylate <=> Hydroxypyruvate + Glycine (R00588, EC 2.6.1.45). Catalysed by alanine-glyoxylate transaminase / serine-glyoxylate transaminase / serine-pyruvate transaminase: H8F24_15545.
8. Hydroxypyruvate <=> D-Glycerate. Reaction R01388 or R01392.
9. D-Glycerate <=> 3-Phospho-D-glycerate. ATP + D-Glycerate <=> ADP + 3-Phospho-D-glycerate (R01514, EC 2.7.1.31). Catalysed by D-glycerate 3-kinase: H8F24_17090.
10. From the product of step 7: Glycine <=> Ammonia. Glycine + Tetrahydrofolate + NAD+ <=> 5,10-Methylenetetrahydrofolate + Ammonia + CO2 + NADH + H+ (R01221, EC 1.4.1.27). Catalysed by glycine cleavage system P protein (glycine dehydrogenase): gcvP (H8F24_06100); dihydrolipoyl dehydrogenase: lpdA (H8F24_10115); glycine cleavage system T protein (aminomethyltransferase): gcvT (H8F24_03910); glycine cleavage system H protein: gcvH (H8F24_06105).

Ornithine-ammonia cycle (module M00978, partly present)
1. Ammonia <=> L-Glutamine. ATP + L-Glutamate + Ammonia <=> ADP + Orthophosphate + L-Glutamine (R00253, EC 6.3.1.2). Catalysed by glutamine synthetase: H8F24_06340, glnT (H8F24_18170).
2. L-Glutamine <=> Carbamoyl phosphate. 2 ATP + L-Glutamine + HCO3- + H2O <=> 2 ADP + Orthophosphate + L-Glutamate + Carbamoyl phosphate (R00575, EC 6.3.5.5). Catalysed by carbamoyl-phosphate synthase large subunit: carB (H8F24_14035); carbamoyl-phosphate synthase small subunit: carA (H8F24_14450).
3. Carbamoyl phosphate <=> L-Citrulline. Carbamoyl phosphate + L-Ornithine <=> Orthophosphate + L-Citrulline (R01398, EC 2.1.3.3). Catalysed by ornithine carbamoyltransferase: argF (H8F24_10630).
4. L-Citrulline <=> N-(L-Arginino)succinate. Reaction R01954.
5. N-(L-Arginino)succinate <=> L-Arginine. N-(L-Arginino)succinate <=> Fumarate + L-Arginine (R01086, EC 4.3.2.1). Catalysed by argininosuccinate lyase: argH (H8F24_05325).
6. L-Arginine <=> CO2 + Ammonia. Reaction R13308.

Phenylalanine biosynthesis, chorismate => phenylpyruvate => phenylalanine (module M00024, partly present)
1. Chorismate <=> Prephenate (R01715, EC 5.4.99.5). Catalysed by chorismate mutase: aroH (H8F24_10215).
2. Prephenate <=> Phenylpyruvate. Prephenate <=> Phenylpyruvate + H2O + CO2 (R01373, EC 4.2.1.51). Catalysed by prephenate dehydratase: pheA (H8F24_08080).
3. Phenylpyruvate <=> L-Phenylalanine. Reaction R00694.

Further reactions
- 15-cis-Phytoene <=> 15,9'-dicis-Phytofluene. 15-cis-Phytoene + Plastoquinone <=> 15,9'-dicis-Phytofluene + Plastoquinol (R09653, EC 1.3.5.5). Catalysed by 15-cis-phytoene desaturase: pds (H8F24_02550).
- 15,9'-dicis-Phytofluene <=> 9,15,9'-tricis-zeta-Carotene. 15,9'-dicis-Phytofluene + Plastoquinone <=> 9,15,9'-tricis-zeta-Carotene + Plastoquinol (R09654, EC 1.3.5.5). Catalysed by 15-cis-phytoene desaturase: pds.
- 9,9'-dicis-zeta-Carotene <=> 7,9,9'-tricis-Neurosporene. 9,9'-dicis-zeta-Carotene + Quinone <=> 7,9,9'-tricis-Neurosporene + Hydroquinone (R09656, EC 1.3.5.6). Catalysed by zeta-carotene desaturase: zds (H8F24_02355).
- 7,9,9'-tricis-Neurosporene <=> 7,9,7',9'-tetracis-Lycopene. 7,9,9'-tricis-Neurosporene + Quinone <=> 7,9,7',9'-tetracis-Lycopene + Hydroquinone (R09658, EC 1.3.5.6). Catalysed by zeta-carotene desaturase: zds.
- 7,9,7',9'-tetracis-Lycopene <=> Lycopene (R07512, EC 5.2.1.13). Catalysed by prolycopene isomerase: crtH (H8F24_11660).
- all-trans-Phytofluene <=> all-trans-zeta-Carotene. all-trans-Phytofluene + Acceptor <=> all-trans-zeta-Carotene + Reduced acceptor (R04787, EC 1.3.5.5). Catalysed by 15-cis-phytoene desaturase: pds.
- all-trans-zeta-Carotene <=> all-trans-Neurosporene. all-trans-zeta-Carotene + Reduced acceptor + Oxygen <=> all-trans-Neurosporene + 2 H2O + Acceptor (R04798, EC 1.3.5.6). Catalysed by zeta-carotene desaturase: zds.
- all-trans-Neurosporene <=> Lycopene. all-trans-Neurosporene + Reduced acceptor + Oxygen <=> Lycopene + Acceptor + 2 H2O (R04800, EC 1.3.5.6). Catalysed by zeta-carotene desaturase: zds.
- Isochorismate <=> 2-Succinyl-5-enolpyruvyl-6-hydroxy-3-cyclohexene-1-carboxylate. Isochorismate + 2-Oxoglutarate <=> 2-Succinyl-5-enolpyruvyl-6-hydroxy-3-cyclohexene-1-carboxylate + CO2 (R08165, EC 2.2.1.9). Catalysed by 2-succinyl-5-enolpyruvyl-6-hydroxy-3-cyclohexene-1-carboxylate synthase: menD (H8F24_15140).
- 2-Succinylbenzoyl-CoA <=> 1,4-Dihydroxy-2-naphthoyl-CoA. 2-Succinylbenzoyl-CoA <=> 1,4-Dihydroxy-2-naphthoyl-CoA + H2O (R07263, EC 4.1.3.36). Catalysed by naphthoate synthase: menB (H8F24_15135).
- Demethylphylloquinol <=> Phylloquinol. Demethylphylloquinol + S-Adenosyl-L-methionine <=> Phylloquinol + S-Adenosyl-L-homocysteine (R04994, EC 2.1.1.329). Catalysed by demethylphylloquinol methyltransferase: ubiE (H8F24_11900).
- GTP <=> 2,5-Diamino-6-(5-phospho-D-ribosylamino)pyrimidin-4(3H)-one. GTP + 4 H2O <=> Formate + 2,5-Diamino-6-(5-phospho-D-ribosylamino)pyrimidin-4(3H)-one + 2 Orthophosphate (R00425, EC 3.5.4.25). Catalysed by 3,4-dihydroxy 2-butanone 4-phosphate synthase / GTP cyclohydrolase II: ribA (H8F24_16395).
- 2,5-Diamino-6-(5-phospho-D-ribosylamino)pyrimidin-4(3H)-one <=> 5-Amino-6-(5'-phosphoribosylamino)uracil. 2,5-Diamino-6-(5-phospho-D-ribosylamino)pyrimidin-4(3H)-one + H2O <=> 5-Amino-6-(5'-phosphoribosylamino)uracil + Ammonia (R03459, EC 3.5.4.26). Catalysed by diaminohydroxyphosphoribosylaminopyrimidine deaminase / 5-amino-6-(5-phosphoribosylamino)uracil reductase: ribD (H8F24_10605).
- 5-Amino-6-(5'-phosphoribosylamino)uracil <=> 5-Amino-6-(5'-phospho-D-ribitylamino)uracil. 5-Amino-6-(5'-phospho-D-ribitylamino)uracil + NADP+ <=> 5-Amino-6-(5'-phosphoribosylamino)uracil + NADPH + H+ (R03458, EC 1.1.1.193). Catalysed by diaminohydroxyphosphoribosylaminopyrimidine deaminase / 5-amino-6-(5-phosphoribosylamino)uracil reductase: ribD.
- D-Ribulose 5-phosphate <=> L-3,4-Dihydroxybutan-2-one 4-phosphate. D-Ribulose 5-phosphate <=> L-3,4-Dihydroxybutan-2-one 4-phosphate + Formate (R07281, EC 4.1.99.12). Catalysed by 3,4-dihydroxy 2-butanone 4-phosphate synthase / GTP cyclohydrolase II: ribA.
- 2-Phospho-4-(cytidine 5'-diphospho)-2-C-methyl-D-erythritol <=> 2-C-Methyl-D-erythritol 2,4-cyclodiphosphate. 2-Phospho-4-(cytidine 5'-diphospho)-2-C-methyl-D-erythritol <=> 2-C-Methyl-D-erythritol 2,4-cyclodiphosphate + CMP (R05637, EC 4.6.1.12). Catalysed by 2-C-methyl-D-erythritol 2,4-cyclodiphosphate synthase: trmD (H8F24_10485).
- 2-C-Methyl-D-erythritol 2,4-cyclodiphosphate <=> 1-Hydroxy-2-methyl-2-butenyl 4-diphosphate. 2-C-Methyl-D-erythritol 2,4-cyclodiphosphate + 2 Reduced ferredoxin <=> 1-Hydroxy-2-methyl-2-butenyl 4-diphosphate + H2O + 2 Oxidized ferredoxin (R08689, EC 1.17.7.1). Catalysed by (E)-4-hydroxy-3-methylbut-2-enyl-diphosphate synthase: ispG (H8F24_18710).
- 2-C-Methyl-D-erythritol 2,4-cyclodiphosphate <=> 1-Hydroxy-2-methyl-2-butenyl 4-diphosphate. 1-Hydroxy-2-methyl-2-butenyl 4-diphosphate + H2O + Oxidized flavodoxin <=> 2-C-Methyl-D-erythritol 2,4-cyclodiphosphate + Reduced flavodoxin (R10859, EC 1.17.7.3). Catalysed by (E)-4-hydroxy-3-methylbut-2-enyl-diphosphate synthase: ispG.
- Uroporphyrinogen III <=> Precorrin 2. 2 S-Adenosyl-L-methionine + Uroporphyrinogen III <=> 2 S-Adenosyl-L-homocysteine + Precorrin 2 (R03194, EC 2.1.1.107). Catalysed by uroporphyrin-III C-methyltransferase: cobA (H8F24_06050).
- Anthraniloyl-CoA <=> 2-Methylquinolin-4-ol. Anthraniloyl-CoA + 2 Malonyl-CoA <=> 2-Methylquinolin-4-ol + 3 CO2 + 3 CoA (R12049, EC 2.3.1.-). Catalysed by acyl carrier protein: acpP (H8F24_04505).
- 3-Dehydroquinate <=> 3-Dehydroshikimate. 3-Dehydroquinate <=> 3-Dehydroshikimate + H2O (R03084, EC 4.2.1.10). Catalysed by 3-dehydroquinate dehydratase II: aroQ (H8F24_13190).
- Shikimate 3-phosphate <=> 5-O-(1-Carboxyvinyl)-3-phosphoshikimate. Phosphoenolpyruvate + Shikimate 3-phosphate <=> Orthophosphate + 5-O-(1-Carboxyvinyl)-3-phosphoshikimate (R03460, EC 2.5.1.19). Catalysed by 3-phosphoshikimate 1-carboxyvinyltransferase: aroA (H8F24_15095).
- 5-O-(1-Carboxyvinyl)-3-phosphoshikimate <=> Chorismate. 5-O-(1-Carboxyvinyl)-3-phosphoshikimate <=> Chorismate + Orthophosphate (R01714, EC 4.2.3.5). Catalysed by chorismate synthase: aroC (H8F24_07965).
